One subsystem of bin_013 (David-Lee86/min-com-choc), a genome-scale metabolic model of an organism or community that the file does not name: 6 reactions and 2 genes.

1. deoxynucleoside kinase
   2'-deoxyadenosine + ATP → H+ + dAMP + ADP  (cytosol)
   Genes: bin_013_contig36_221879_222499_-

2. ATP:AMP phosphotransferase
   ATP + dAMP → ADP + dADP  (cytosol)

3. ATP:nucleoside-diphosphate phosphatransferase
   ATP + dADP → ADP + dATP  (cytosol)
   Genes: bin_013_contig16_44889_45344_-

4. deoxynucleoside kinase
   2'-deoxyguanosine + ATP → H+ + dGMP + ADP  (cytosol)
   Genes: bin_013_contig36_221879_222499_-

5. ATP:(d)GMP phosphotransferase
   ATP + dGMP ⇌ ADP + dGDP  (cytosol)

6. ATP:nucleoside-diphosphate phosphatransferase
   ATP + dGDP → ADP + dGTP  (cytosol)
   Genes: bin_013_contig16_44889_45344_-

Subsystem: purine deoxyribonucleosides salvage